Glycerophospholipid metabolism in an organism or community that the file does not name
Subsystem of GCF_000011065.1-checkpoint (canc1993/cheshire-gapfilling), a genome-scale metabolic model of an organism or community that the file does not name. It holds 142 reactions and 21 genes.
The model file names no subsystems; reactions are grouped by the subsystem or pathway that their identifiers have in BiGG, VMH, KEGG or MetaCyc, so a group may be only a fragment of its pathway.

1. 2-acyl-glycerophospho-ethanolamine acyltransferase (n-C16:0), EC 2.3.1.40
   2-Acyl-sn-glycero-3-phosphoethanolamine (n-C16:0) + ATP + Hexadecanoate (n-C16:0) -> AMP + Phosphatidylethanolamine (dihexadecanoyl, n-C16:0) + Diphosphate  (cytosol)
   Genes: G_NP_809597_1 or NP_811067.1 or NP_812462.1

2. 2-acyl-glycerophospho-glycerol acyltransferase (n-C16:0)
   2-Acyl-sn-glycero-3-phosphoglycerol (n-C16:0) + ATP + Hexadecanoate (n-C16:0) -> AMP + Phosphatidylglycerol (dihexadecanoyl, n-C16:0) + Diphosphate  (cytosol)
   Genes: G_NP_809597_1 or NP_811067.1 or NP_812462.1

3. Acyl-(acyl carrier protein):phosphate acyltransferase (C12:0)
   Dodecanoyl-ACP (n-C12:0ACP) + H+ + Phosphate -> Acyl carrier protein + Dodecanoly-phosphate (n-C12:0)  (cytosol)
   Genes: NP_812271.1

4. Acylphosphatase (C12:0)
   Dodecanoly-phosphate (n-C12:0) + H2O -> Dodecanoate (n-C12:0) + 2 H+ + Phosphate  (cytosol)

5. 2-acyl-glycerophospho-ethanolamine acyltransferase (n-C12:0)
   2-Acyl-sn-glycero-3-phosphoethanolamine (n-C12:0) + ATP + Dodecanoate (n-C12:0) -> AMP + Phosphatidylethanolamine (didodecanoyl, n-C12:0) + Diphosphate  (cytosol)
   Genes: G_NP_809597_1 or NP_811067.1 or NP_812462.1

6. 2-acyl-glycerophospho-glycerol acyltransferase (n-C12:0)
   2-Acyl-sn-glycero-3-phosphoglycerol (n-C12:0) + ATP + Dodecanoate (n-C12:0) -> AMP + Phosphatidylglycerol (didodecanoyl, n-C12:0) + Diphosphate  (cytosol)
   Genes: G_NP_809597_1 or NP_811067.1 or NP_812462.1

7. Acyl-(acyl carrier protein):phosphate acyltransferase (C14:0)
   H+ + Myristoyl-ACP (n-C14:0ACP) + Phosphate -> Acyl carrier protein + Tetradecanoyl-phosphate (n-C14:0)  (cytosol)
   Genes: NP_812271.1

8. Acylphosphatase (C14:0)
   H2O + Tetradecanoyl-phosphate (n-C14:0) -> 2 H+ + Phosphate + Tetradecanoate (n-C14:0)  (cytosol)

9. 2-acyl-glycerophospho-ethanolamine acyltransferase (n-C14:0)
   2-Acyl-sn-glycero-3-phosphoethanolamine (n-C14:0) + ATP + Tetradecanoate (n-C14:0) -> AMP + Phosphatidylethanolamine (ditetradecanoyl, n-C14:0) + Diphosphate  (cytosol)
   Genes: G_NP_809597_1 or NP_811067.1 or NP_812462.1

10. 2-acyl-glycerophospho-glycerol acyltransferase (n-C14:0)
   2-Acyl-sn-glycero-3-phosphoglycerol (n-C14:0) + ATP + Tetradecanoate (n-C14:0) -> AMP + Phosphatidylglycerol (ditetradecanoyl, n-C14:0) + Diphosphate  (cytosol)
   Genes: G_NP_809597_1 or NP_811067.1 or NP_812462.1

11. Acyl-(acyl carrier protein):phosphate acyltransferase (C14:1)
   H+ + Phosphate + Cis-tetradec-7-enoyl-[acyl-carrier protein] (n-C14:1) -> Acyl carrier protein + Tetradecanoyl-phosphate (n-C14:1)  (cytosol)
   Genes: NP_812271.1

12. Acylphosphatase (C14:1)
   H2O + Tetradecanoyl-phosphate (n-C14:1) -> 2 H+ + Phosphate + Tetradecenoate (n-C14:1)  (cytosol)

13. 2-acyl-glycerophospho-ethanolamine acyltransferase (n-C14:1)
   2-Acyl-sn-glycero-3-phosphoethanolamine (n-C14:1) + ATP + Tetradecenoate (n-C14:1) -> AMP + Phosphatidylethanolamine (ditetradec-7-enoyl, n-C14:1) + Diphosphate  (cytosol)
   Genes: G_NP_809597_1 or NP_811067.1 or NP_812462.1

14. 2-acyl-glycerophospho-glycerol acyltransferase (n-C14:1)
   2-Acyl-sn-glycero-3-phosphoglycerol (n-C14:1) + ATP + Tetradecenoate (n-C14:1) -> AMP + Phosphatidylglycerol (ditetradec-7-enoyl, n-C14:1) + Diphosphate  (cytosol)
   Genes: G_NP_809597_1 or NP_811067.1 or NP_812462.1

15. Acyl-(acyl carrier protein):phosphate acyltransferase (C16:0)
   H+ + Palmitoyl-ACP (n-C16:0ACP) + Phosphate -> Acyl carrier protein + Hexadecanoyl-phosphate (n-C16:0)  (cytosol)
   Genes: NP_812271.1

16. Acyl-phosphate:glycerol-3-phosphate acyltransferase (C16:0)
   Glycerol 3-phosphate + Hexadecanoyl-phosphate (n-C16:0) -> 1-hexadecanoyl-sn-glycerol 3-phosphate + H+ + Phosphate  (cytosol)

17. 1-hexadecanoyl-sn-glycerol 3-phosphate O-acyltransferase (n-C16:0), EC 2.3.1.51
   1-hexadecanoyl-sn-glycerol 3-phosphate + Palmitoyl-ACP (n-C16:0ACP) -> Acyl carrier protein + 1,2-dihexadecanoyl-sn-glycerol 3-phosphate  (cytosol)
   Genes: G_NP_809156_1 or NP_813373.1

18. CDP-diacylglycerol synthetase (n-C16:0), EC 2.7.7.41
   CTP + H+ + 1,2-dihexadecanoyl-sn-glycerol 3-phosphate -> CDP-1,2-dihexadecanoylglycerol + Diphosphate  (cytosol)
   Genes: G_NP_812917_1 or NP_813374.1

19. Phosphatidylglycerol synthase (n-C16:0), EC 2.7.8.5
   CDP-1,2-dihexadecanoylglycerol + Glycerol 3-phosphate -> CMP + H+ + Phosphatidylglycerophosphate (dihexadecanoyl, n-C16:0)  (cytosol)
   Genes: NP_810436.1

20. Phosphatidylglycerol phosphate phosphatase (n-C16:0), EC 3.1.3.27
   H2O + Phosphatidylglycerophosphate (dihexadecanoyl, n-C16:0) -> Phosphatidylglycerol (dihexadecanoyl, n-C16:0) + Phosphate  (cytosol)
   Genes: NP_810438.1

21. Phosphatidylserine syntase (n-C16:0), EC 2.7.8.8
   CDP-1,2-dihexadecanoylglycerol + L-Serine -> CMP + H+ + Phosphatidylserine (dihexadecanoyl, n-C16:0)  (cytosol)
   Genes: NP_811145.1

22. Phosphatidylserine decarboxylase (n-C16:0), EC 4.1.1.65
   H+ + Phosphatidylserine (dihexadecanoyl, n-C16:0) -> CO2 + Phosphatidylethanolamine (dihexadecanoyl, n-C16:0)  (cytosol)
   Genes: NP_811144.1

23. Acyl-(acyl carrier protein):phosphate acyltransferase (C16:1)
   H+ + Cis-hexadec-9-enoyl-[acyl-carrier protein] (n-C16:1) + Phosphate -> Acyl carrier protein + Hexadecanoyl-phosphate (n-C16:1)  (cytosol)
   Genes: NP_812271.1

24. Acylphosphatase (C16:1)
   H2O + Hexadecanoyl-phosphate (n-C16:1) -> 2 H+ + Hexadecenoate (n-C16:1) + Phosphate  (cytosol)

25. 2-acyl-glycerophospho-ethanolamine acyltransferase (n-C16:1)
   2-Acyl-sn-glycero-3-phosphoethanolamine (n-C16:1) + ATP + Hexadecenoate (n-C16:1) -> AMP + Phosphatidylethanolamine (dihexadec-9enoyl, n-C16:1) + Diphosphate  (cytosol)
   Genes: G_NP_809597_1 or NP_811067.1 or NP_812462.1

26. 2-acyl-glycerophospho-glycerol acyltransferase (n-C16:1)
   2-Acyl-sn-glycero-3-phosphoglycerol (n-C16:1) + ATP + Hexadecenoate (n-C16:1) -> AMP + Phosphatidylglycerol (dihexadec-9-enoyl, n-C16:1) + Diphosphate  (cytosol)
   Genes: G_NP_809597_1 or NP_811067.1 or NP_812462.1

27. Acyl-(acyl carrier protein):phosphate acyltransferase (C18:0)
   H+ + Octadecanoyl-ACP (n-C18:0ACP) + Phosphate -> Acyl carrier protein + Octadecanoyl-phosphate (n-C18:0)  (cytosol)
   Genes: NP_812271.1

28. Acylphosphatase (C18:0)
   H2O + Octadecanoyl-phosphate (n-C18:0) -> 2 H+ + Octadecanoate (n-C18:0) + Phosphate  (cytosol)

29. 2-acyl-glycerophospho-ethanolamine acyltransferase (n-C18:0), EC 2.3.1.40
   2-Acyl-sn-glycero-3-phosphoethanolamine (n-C18:0) + ATP + Octadecanoate (n-C18:0) -> AMP + Phosphatidylethanolamine (dioctadecanoyl, n-C18:0) + Diphosphate  (cytosol)
   Genes: G_NP_809597_1 or NP_811067.1 or NP_812462.1

30. 2-acyl-glycerophospho-glycerol acyltransferase (n-C18:0)
   2-Acyl-sn-glycero-3-phosphoglycerol (n-C18:0) + ATP + Octadecanoate (n-C18:0) -> AMP + Phosphatidylglycerol (dioctadecanoyl, n-C18:0) + Diphosphate  (cytosol)
   Genes: G_NP_809597_1 or NP_811067.1 or NP_812462.1

31. Acyl-(acyl carrier protein):phosphate acyltransferase (C18:1)
   H+ + Cis-octadec-11-enoyl-[acyl-carrier protein] (n-C18:1) + Phosphate -> Acyl carrier protein + Octadecanoyl-phosphate (n-C18:1)  (cytosol)
   Genes: NP_812271.1

32. Acylphosphatase (C18:1)
   H2O + Octadecanoyl-phosphate (n-C18:1) -> 2 H+ + Octadecenoate (n-C18:1) + Phosphate  (cytosol)

33. 2-acyl-glycerophospho-ethanolamine acyltransferase (n-C18:1)
   2-Acyl-sn-glycero-3-phosphoethanolamine (n-C18:1) + ATP + Octadecenoate (n-C18:1) -> AMP + Phosphatidylethanolamine (dioctadec-11-enoyl, n-C18:1) + Diphosphate  (cytosol)
   Genes: G_NP_809597_1 or NP_811067.1 or NP_812462.1

34. 2-acyl-glycerophospho-glycerol acyltransferase (n-C18:1)
   2-Acyl-sn-glycero-3-phosphoglycerol (n-C18:1) + ATP + Octadecenoate (n-C18:1) -> AMP + Phosphatidylglycerol (dioctadec-11-enoyl, n-C18:1) + Diphosphate  (cytosol)
   Genes: G_NP_809597_1 or NP_811067.1 or NP_812462.1

35. Aldose reductase (acetol)
   Acetol + H+ + NADH -> (R)-Propane-1,2-diol + NAD+  (cytosol)

36. Diacylglycerol kinase (n-C12:0)
   1,2-Diacyl-sn-glycerol (didodecanoyl, n-C12:0) + ATP -> ADP + H+ + 1,2-didodecanoyl-sn-glycerol 3-phosphate  (cytosol)

37. CDP-diacylglycerol synthetase (n-C12:0), EC 2.7.7.41
   CTP + H+ + 1,2-didodecanoyl-sn-glycerol 3-phosphate -> CDP-1,2-didodecanoylglycerol + Diphosphate  (cytosol)
   Genes: G_NP_812917_1 or NP_813374.1

38. Phosphatidylglycerol synthase (n-C12:0), EC 2.7.8.5
   CDP-1,2-didodecanoylglycerol + Glycerol 3-phosphate -> CMP + H+ + Phosphatidylglycerophosphate (didodecanoyl, n-C12:0)  (cytosol)

39. Phosphatidylglycerol phosphate phosphatase (n-C14:0), EC 3.1.3.27
   H2O + Phosphatidylglycerophosphate (didodecanoyl, n-C12:0) -> Phosphatidylglycerol (didodecanoyl, n-C12:0) + Phosphate  (cytosol)
   Genes: NP_810438.1

40. Phosphatidylserine syntase (n-C12:0), EC 2.7.8.8
   CDP-1,2-didodecanoylglycerol + L-Serine -> CMP + H+ + Phosphatidylserine (didodecanoyl, n-C12:0)  (cytosol)
   Genes: NP_811145.1

41. Phosphatidylserine decarboxylase (n-C12:0), EC 4.1.1.65
   H+ + Phosphatidylserine (didodecanoyl, n-C12:0) -> CO2 + Phosphatidylethanolamine (didodecanoyl, n-C12:0)  (cytosol)
   Genes: NP_811144.1

42. Diacylglycerol kinase (n-C14:0)
   1,2-Diacyl-sn-glycerol (ditetradecanoyl, n-C14:0) + ATP -> ADP + H+ + 1,2-ditetradecanoyl-sn-glycerol 3-phosphate  (cytosol)

43. CDP-diacylglycerol synthetase (n-C14:0), EC 2.7.7.41
   CTP + H+ + 1,2-ditetradecanoyl-sn-glycerol 3-phosphate -> CDP-1,2-ditetradecanoylglycerol + Diphosphate  (cytosol)
   Genes: G_NP_812917_1 or NP_813374.1

44. Phosphatidylglycerol synthase (n-C14:0)
   CDP-1,2-ditetradecanoylglycerol + Glycerol 3-phosphate -> CMP + H+ + Phosphatidylglycerophosphate (ditetradecanoyl, n-C14:0)  (cytosol)

45. Phosphatidylglycerol phosphate phosphatase (n-C14:0)
   H2O + Phosphatidylglycerophosphate (ditetradecanoyl, n-C14:0) -> Phosphatidylglycerol (ditetradecanoyl, n-C14:0) + Phosphate  (cytosol)
   Genes: NP_810438.1

46. Phosphatidylserine syntase (n-C14:0)
   CDP-1,2-ditetradecanoylglycerol + L-Serine -> CMP + H+ + Phosphatidylserine (ditetradecanoyl, n-C14:0)  (cytosol)
   Genes: NP_811145.1

47. Phosphatidylserine decarboxylase (n-C14:0)
   H+ + Phosphatidylserine (ditetradecanoyl, n-C14:0) -> CO2 + Phosphatidylethanolamine (ditetradecanoyl, n-C14:0)  (cytosol)
   Genes: NP_811144.1

48. Diacylglycerol kinase (n-C14:1)
   1,2-Diacyl-sn-glycerol (ditetradec-7-enoyl, n-C14:1) + ATP -> ADP + H+ + 1,2-ditetradec-7-enoyl-sn-glycerol 3-phosphate  (cytosol)

49. CDP-diacylglycerol synthetase (n-C14:1), EC 2.7.7.41
   CTP + H+ + 1,2-ditetradec-7-enoyl-sn-glycerol 3-phosphate -> CDP-1,2-ditetradec-7-enoylglycerol + Diphosphate  (cytosol)
   Genes: G_NP_812917_1 or NP_813374.1

50. Phosphatidylglycerol synthase (n-C14:1)
   CDP-1,2-ditetradec-7-enoylglycerol + Glycerol 3-phosphate -> CMP + H+ + Phosphatidylglycerophosphate (ditetradec-7-enoyl, n-C14:1)  (cytosol)

51. Phosphatidylglycerol phosphate phosphatase (n-C14:1)
   H2O + Phosphatidylglycerophosphate (ditetradec-7-enoyl, n-C14:1) -> Phosphatidylglycerol (ditetradec-7-enoyl, n-C14:1) + Phosphate  (cytosol)
   Genes: NP_810438.1

52. Phosphatidylserine syntase (n-C14:1)
   CDP-1,2-ditetradec-7-enoylglycerol + L-Serine -> CMP + H+ + Phosphatidylserine (ditetradec-7-enoyl, n-C14:1)  (cytosol)
   Genes: NP_811145.1

53. Phosphatidylserine decarboxylase (n-C14:1)
   H+ + Phosphatidylserine (ditetradec-7-enoyl, n-C14:1) -> CO2 + Phosphatidylethanolamine (ditetradec-7-enoyl, n-C14:1)  (cytosol)
   Genes: NP_811144.1

54. Diacylglycerol kinase (n-C16:0), EC 2.7.1.107
   1,2-Diacyl-sn-glycerol (dihexadecanoyl, n-C16:0) + ATP -> ADP + H+ + 1,2-dihexadecanoyl-sn-glycerol 3-phosphate  (cytosol)

55. Diacylglycerol kinase (n-C16:1)
   1,2-Diacyl-sn-glycerol (dihexadec-9-enoyl, n-C16:1) + ATP -> ADP + H+ + 1,2-dihexadec-9-enoyl-sn-glycerol 3-phosphate  (cytosol)

56. CDP-diacylglycerol synthetase (n-C16:1), EC 2.7.7.41
   CTP + H+ + 1,2-dihexadec-9-enoyl-sn-glycerol 3-phosphate -> CDP-1,2-dihexadec-9-enoylglycerol + Diphosphate  (cytosol)
   Genes: G_NP_812917_1 or NP_813374.1

57. Phosphatidylglycerol synthase (n-C16:1), EC 2.7.8.5
   CDP-1,2-dihexadec-9-enoylglycerol + Glycerol 3-phosphate -> CMP + H+ + Phosphatidylglycerophosphate (dihexadec-9-enoyl, n-C16:1)  (cytosol)

58. Phosphatidylglycerol phosphate phosphatase (n-C16:1), EC 3.1.3.27
   H2O + Phosphatidylglycerophosphate (dihexadec-9-enoyl, n-C16:1) -> Phosphatidylglycerol (dihexadec-9-enoyl, n-C16:1) + Phosphate  (cytosol)
   Genes: NP_810438.1

59. Phosphatidylserine syntase (n-C16:1), EC 2.7.8.8
   CDP-1,2-dihexadec-9-enoylglycerol + L-Serine -> CMP + H+ + Phosphatidylserine (dihexadec-9-enoyl, n-C16:1)  (cytosol)
   Genes: NP_811145.1

60. Phosphatidylserine decarboxylase (n-C16:1), EC 4.1.1.65
   H+ + Phosphatidylserine (dihexadec-9-enoyl, n-C16:1) -> CO2 + Phosphatidylethanolamine (dihexadec-9enoyl, n-C16:1)  (cytosol)
   Genes: NP_811144.1

61. Diacylglycerol kinase (n-C18:0)
   1,2-Diacyl-sn-glycerol (dioctadecanoyl, n-C18:0) + ATP -> ADP + H+ + 1,2-dioctadecanoyl-sn-glycerol 3-phosphate  (cytosol)

62. CDP-diacylglycerol synthetase (n-C18:0), EC 2.7.7.41
   CTP + H+ + 1,2-dioctadecanoyl-sn-glycerol 3-phosphate -> CDP-1,2-dioctadecanoylglycerol + Diphosphate  (cytosol)
   Genes: G_NP_812917_1 or NP_813374.1

63. Phosphatidylglycerol synthase (n-C18:0), EC 2.7.8.5
   CDP-1,2-dioctadecanoylglycerol + Glycerol 3-phosphate -> CMP + H+ + Phosphatidylglycerophosphate (dioctadecanoyl, n-C18:0)  (cytosol)

64. Phosphatidylglycerol phosphate phosphatase (n-C18:0), EC 3.1.3.27
   H2O + Phosphatidylglycerophosphate (dioctadecanoyl, n-C18:0) -> Phosphatidylglycerol (dioctadecanoyl, n-C18:0) + Phosphate  (cytosol)
   Genes: NP_810438.1

65. Phosphatidylserine syntase (n-C18:0), EC 2.7.8.8
   CDP-1,2-dioctadecanoylglycerol + L-Serine -> CMP + H+ + Phosphatidylserine (dioctadecanoyl, n-C18:0)  (cytosol)
   Genes: NP_811145.1

66. Phosphatidylserine decarboxylase (n-C18:0), EC 4.1.1.65
   H+ + Phosphatidylserine (dioctadecanoyl, n-C18:0) -> CO2 + Phosphatidylethanolamine (dioctadecanoyl, n-C18:0)  (cytosol)
   Genes: NP_811144.1

67. Diacylglycerol kinase (n-C18:1)
   1,2-Diacyl-sn-glycerol (dioctadec-11-enoyl, n-C18:1) + ATP -> ADP + H+ + 1,2-dioctadec-11-enoyl-sn-glycerol 3-phosphate  (cytosol)

68. CDP-diacylglycerol synthetase (n-C18:1), EC 2.7.7.41
   CTP + H+ + 1,2-dioctadec-11-enoyl-sn-glycerol 3-phosphate -> CDP-1,2-dioctadec-11-enoylglycerol + Diphosphate  (cytosol)
   Genes: G_NP_812917_1 or NP_813374.1

69. Phosphatidylglycerol synthase (n-C18:1), EC 2.7.8.5
   CDP-1,2-dioctadec-11-enoylglycerol + Glycerol 3-phosphate -> CMP + H+ + Phosphatidylglycerophosphate (dioctadec-11-enoyl, n-C18:1)  (cytosol)

70. Phosphatidylglycerol phosphate phosphatase (n-C18:1), EC 3.1.3.27
   H2O + Phosphatidylglycerophosphate (dioctadec-11-enoyl, n-C18:1) -> Phosphatidylglycerol (dioctadec-11-enoyl, n-C18:1) + Phosphate  (cytosol)
   Genes: NP_810438.1

71. Phosphatidylserine syntase (n-C18:1), EC 2.7.8.8
   CDP-1,2-dioctadec-11-enoylglycerol + L-Serine -> CMP + H+ + Phosphatidylserine (dioctadec-11-enoyl, n-C18:1)  (cytosol)
   Genes: NP_811145.1

72. Phosphatidylserine decarboxylase (n-C18:1), EC 4.1.1.65
   H+ + Phosphatidylserine (dioctadec-11-enoyl, n-C18:1) -> CO2 + Phosphatidylethanolamine (dioctadec-11-enoyl, n-C18:1)  (cytosol)
   Genes: NP_811144.1

73. Lysophospholipase L2 (2-acylglycerophosphoethanolamine, n-C14:1)
   2-Acyl-sn-glycero-3-phosphoethanolamine (n-C14:1) + H2O -> Sn-Glycero-3-phosphoethanolamine + H+ + Tetradecenoate (n-C14:1)  (cytosol)

74. Glycerophosphodiester phosphodiesterase (Glycerophosphoethanolamine), EC 3.1.4.46
   Sn-Glycero-3-phosphoethanolamine + H2O -> Ethanolamine + Glycerol 3-phosphate + H+  (cytosol)
   Genes: G_NP_809108_1 or NP_812074.1 or NP_813637.1 or NP_813638.1

75. Glycerol-3-phosphate acyltransferase (C12:0), EC 2.3.1.15
   Dodecanoyl-ACP (n-C12:0ACP) + Glycerol 3-phosphate -> 1-dodecanoyl-sn-glycerol 3-phosphate + Acyl carrier protein  (cytosol)
   Genes: NP_812271.1

76. 1-tetradecanoyl-sn-glycerol 3-phosphate O-acyltransferase (n-C12:0), EC 2.3.1.51
   1-dodecanoyl-sn-glycerol 3-phosphate + Dodecanoyl-ACP (n-C12:0ACP) -> Acyl carrier protein + 1,2-didodecanoyl-sn-glycerol 3-phosphate  (cytosol)
   Genes: G_NP_809156_1 or NP_813373.1

77. Glycerol-3-phosphate acyltransferase (C14:0), EC 2.3.1.15
   Glycerol 3-phosphate + Myristoyl-ACP (n-C14:0ACP) -> 1-tetradecanoyl-sn-glycerol 3-phosphate + Acyl carrier protein  (cytosol)
   Genes: NP_812271.1

78. 1-tetradecanoyl-sn-glycerol 3-phosphate O-acyltransferase (n-C14:0), EC 2.3.1.51
   1-tetradecanoyl-sn-glycerol 3-phosphate + Myristoyl-ACP (n-C14:0ACP) -> Acyl carrier protein + 1,2-ditetradecanoyl-sn-glycerol 3-phosphate  (cytosol)
   Genes: NP_813373.1

79. Glycerol-3-phosphate acyltransferase (C14:1), EC 2.3.1.15
   Glycerol 3-phosphate + Cis-tetradec-7-enoyl-[acyl-carrier protein] (n-C14:1) -> 1-tetradec-7-enoyl-sn-glycerol 3-phosphate + Acyl carrier protein  (cytosol)
   Genes: NP_812271.1

80. 1-tetradec-7-enoyl-sn-glycerol 3-phosphate O-acyltransferase (n-C14:1), EC 2.3.1.51
   1-tetradec-7-enoyl-sn-glycerol 3-phosphate + Cis-tetradec-7-enoyl-[acyl-carrier protein] (n-C14:1) -> Acyl carrier protein + 1,2-ditetradec-7-enoyl-sn-glycerol 3-phosphate  (cytosol)

81. Glycerol-3-phosphate acyltransferase (C16:0), EC 2.3.1.15
   Glycerol 3-phosphate + Palmitoyl-ACP (n-C16:0ACP) -> 1-hexadecanoyl-sn-glycerol 3-phosphate + Acyl carrier protein  (cytosol)
   Genes: NP_812271.1

82. Glycerol-3-phosphate acyltransferase (C16:1), EC 2.3.1.15
   Glycerol 3-phosphate + Cis-hexadec-9-enoyl-[acyl-carrier protein] (n-C16:1) -> 1-hexadec-9-enoyl-sn-glycerol 3-phosphate + Acyl carrier protein  (cytosol)
   Genes: NP_812271.1

83. 1-hexadec-7-enoyl-sn-glycerol 3-phosphate O-acyltransferase (n-C16:1), EC 2.3.1.51
   1-hexadec-9-enoyl-sn-glycerol 3-phosphate + Cis-hexadec-9-enoyl-[acyl-carrier protein] (n-C16:1) -> Acyl carrier protein + 1,2-dihexadec-9-enoyl-sn-glycerol 3-phosphate  (cytosol)
   Genes: G_NP_809156_1 or NP_813373.1

84. Glycerol-3-phosphate acyltransferase (C18:0), EC 2.3.1.15
   Glycerol 3-phosphate + Octadecanoyl-ACP (n-C18:0ACP) -> 1-octadecanoyl-sn-glycerol 3-phosphate + Acyl carrier protein  (cytosol)
   Genes: NP_812271.1

85. 1-octadecanoyl-sn-glycerol 3-phosphate O-acyltransferase (n-C18:0), EC 2.3.1.51
   1-octadecanoyl-sn-glycerol 3-phosphate + Octadecanoyl-ACP (n-C18:0ACP) -> Acyl carrier protein + 1,2-dioctadecanoyl-sn-glycerol 3-phosphate  (cytosol)
   Genes: G_NP_809156_1 or NP_813373.1

86. Glycerol-3-phosphate acyltransferase (C18:1), EC 2.3.1.15
   Glycerol 3-phosphate + Cis-octadec-11-enoyl-[acyl-carrier protein] (n-C18:1) -> 1-octadec-11-enoyl-sn-glycerol 3-phosphate + Acyl carrier protein  (cytosol)
   Genes: NP_812271.1

87. 1-octadec-7-enoyl-sn-glycerol 3-phosphate O-acyltransferase (n-C18:1), EC 2.3.1.51
   1-octadec-11-enoyl-sn-glycerol 3-phosphate + Cis-octadec-11-enoyl-[acyl-carrier protein] (n-C18:1) -> Acyl carrier protein + 1,2-dioctadec-11-enoyl-sn-glycerol 3-phosphate  (cytosol)
   Genes: G_NP_809156_1 or NP_813373.1

88. Glycerol-3-phosphate dehydrogenase (NAD), EC 1.1.1.94
   Glycerol 3-phosphate + NAD+ <-> Dihydroxyacetone phosphate + H+ + NADH  (cytosol)
   Genes: NP_811036.1

89. Lysophospholipase L2 (2-acylglycerophosphoglycerol, n-C16:1)
   2-Acyl-sn-glycero-3-phosphoglycerol (n-C16:1) + H2O -> Glycerophosphoglycerol + H+ + Hexadecenoate (n-C16:1)  (cytosol)

90. Glycerophosphodiester phosphodiesterase (Glycerophosphoglycerol), EC 3.1.4.46
   Glycerophosphoglycerol + H2O -> Glycerol + Glycerol 3-phosphate + H+  (cytosol)
   Genes: G_NP_812074_1 or NP_813637.1 or NP_813638.1

91. Phosphatidylglycerol phosphate phosphatase (periplasm, n-C14:0), EC 3.1.3.27
   H2O + Phosphatidylglycerophosphate (didodecanoyl, n-C12:0) -> Phosphatidylglycerol (didodecanoyl, n-C12:0) + Phosphate  (periplasm)
   Genes: NP_810438.1

92. Cardiolipin synthase (periplasmic, n-C12:0)
   2 Phosphatidylglycerol (didodecanoyl, n-C12:0) <-> Cardiolipin (tetradodecanoyl, n-C12:0) + Glycerol  (periplasm)
   Genes: G_NP_810959_1 or NP_811295.1 or NP_812889.1

93. Cardiolipin hydrolase (periplasm, n-C12:0)
   Cardiolipin (tetradodecanoyl, n-C12:0) + H2O -> H+ + 1,2-didodecanoyl-sn-glycerol 3-phosphate + Phosphatidylglycerol (didodecanoyl, n-C12:0)  (periplasm)

94. Phosphatidate phosphatase (periplasmic, n-C12:0)
   H2O + 1,2-didodecanoyl-sn-glycerol 3-phosphate -> 1,2-Diacyl-sn-glycerol (didodecanoyl, n-C12:0) + Phosphate  (periplasm)

95. Phospholipase A1 (phosphatidylglycerol, n-C12:0) (periplasm)
   H2O + Phosphatidylglycerol (didodecanoyl, n-C12:0) -> 2-Acyl-sn-glycero-3-phosphoglycerol (n-C12:0) + Dodecanoate (n-C12:0) + H+  (periplasm)

96. Cardiolipin synthase (periplasmic, n-C14:0)
   2 Phosphatidylglycerol (ditetradecanoyl, n-C14:0) <-> Cardiolipin (tetratetradecanoyl, n-C14:0) + Glycerol  (periplasm)
   Genes: G_NP_810959_1 or NP_811295.1 or NP_812889.1

97. Cardiolipin hydrolase (periplasm, n-C14:0)
   Cardiolipin (tetratetradecanoyl, n-C14:0) + H2O -> H+ + 1,2-ditetradecanoyl-sn-glycerol 3-phosphate + Phosphatidylglycerol (ditetradecanoyl, n-C14:0)  (periplasm)

98. Phosphatidate phosphatase (periplasmic, n-C14:0)
   H2O + 1,2-ditetradecanoyl-sn-glycerol 3-phosphate -> 1,2-Diacyl-sn-glycerol (ditetradecanoyl, n-C14:0) + Phosphate  (periplasm)

99. Phospholipase A1 (phosphatidylglycerol, n-C14:0) (periplasm)
   H2O + Phosphatidylglycerol (ditetradecanoyl, n-C14:0) -> 2-Acyl-sn-glycero-3-phosphoglycerol (n-C14:0) + H+ + Tetradecanoate (n-C14:0)  (periplasm)

100. Cardiolipin synthase (periplasmic, n-C14:1)
   2 Phosphatidylglycerol (ditetradec-7-enoyl, n-C14:1) <-> Cardiolipin (tetratetradec-7-enoyl, n-C14:1) + Glycerol  (periplasm)
   Genes: G_NP_810959_1 or NP_811295.1 or NP_812889.1

101. Cardiolipin hydrolase (periplasm, n-C14:1)
   Cardiolipin (tetratetradec-7-enoyl, n-C14:1) + H2O -> H+ + 1,2-ditetradec-7-enoyl-sn-glycerol 3-phosphate + Phosphatidylglycerol (ditetradec-7-enoyl, n-C14:1)  (periplasm)

102. Phosphatidate phosphatase (periplasmic, n-C14:1)
   H2O + 1,2-ditetradec-7-enoyl-sn-glycerol 3-phosphate -> 1,2-Diacyl-sn-glycerol (ditetradec-7-enoyl, n-C14:1) + Phosphate  (periplasm)

103. Phospholipase A1 (phosphatidylglycerol, n-C14:1) (periplasm)
   H2O + Phosphatidylglycerol (ditetradec-7-enoyl, n-C14:1) -> 2-Acyl-sn-glycero-3-phosphoglycerol (n-C14:1) + H+ + Tetradecenoate (n-C14:1)  (periplasm)

104. Cardiolipin synthase (periplasmic, n-C16:0)
   2 Phosphatidylglycerol (dihexadecanoyl, n-C16:0) <-> Cardiolipin (tetrahexadecanoyl, n-C16:0) + Glycerol  (periplasm)
   Genes: G_NP_810959_1 or NP_811295.1 or NP_812889.1

105. Cardiolipin hydrolase (periplasm, n-C16:0)
   Cardiolipin (tetrahexadecanoyl, n-C16:0) + H2O -> H+ + 1,2-dihexadecanoyl-sn-glycerol 3-phosphate + Phosphatidylglycerol (dihexadecanoyl, n-C16:0)  (periplasm)

106. Phosphatidate phosphatase (periplasmic, n-C16:0), EC 3.1.3.4
   H2O + 1,2-dihexadecanoyl-sn-glycerol 3-phosphate -> 1,2-Diacyl-sn-glycerol (dihexadecanoyl, n-C16:0) + Phosphate  (periplasm)

107. Phospholipase A1 (phosphatidylglycerol, n-C16:0) (periplasm)
   H2O + Phosphatidylglycerol (dihexadecanoyl, n-C16:0) -> 2-Acyl-sn-glycero-3-phosphoglycerol (n-C16:0) + H+ + Hexadecanoate (n-C16:0)  (periplasm)

108. Phospholipase A2 (phosphatidylglycerol, n-C16:0) (periplasm)
   H2O + Phosphatidylglycerol (dihexadecanoyl, n-C16:0) -> 1-Acyl-sn-glycero-3-phosphoglycerol (n-C16:0) + H+ + Hexadecanoate (n-C16:0)  (periplasm)

109. Lysophospholipase L1 (2-acylglycerophosphoglycerol, n-C16:0) (periplasm)
   1-Acyl-sn-glycero-3-phosphoglycerol (n-C16:0) + H2O -> Glycerophosphoglycerol + H+ + Hexadecanoate (n-C16:0)  (periplasm)

110. Cardiolipin synthase (periplasmic, n-C16:1)
   2 Phosphatidylglycerol (dihexadec-9-enoyl, n-C16:1) <-> Cardiolipin (tetrahexadec-9-enoyl, n-C16:1) + Glycerol  (periplasm)
   Genes: G_NP_810959_1 or NP_811295.1 or NP_812889.1

111. Cardiolipin hydrolase (periplasm, n-C16:1)
   Cardiolipin (tetrahexadec-9-enoyl, n-C16:1) + H2O -> H+ + 1,2-dihexadec-9-enoyl-sn-glycerol 3-phosphate + Phosphatidylglycerol (dihexadec-9-enoyl, n-C16:1)  (periplasm)

112. Phosphatidate phosphatase (periplasmic, n-C16:1)
   H2O + 1,2-dihexadec-9-enoyl-sn-glycerol 3-phosphate -> 1,2-Diacyl-sn-glycerol (dihexadec-9-enoyl, n-C16:1) + Phosphate  (periplasm)

113. Phospholipase A1 (phosphatidylglycerol, n-C16:1) (periplasm)
   H2O + Phosphatidylglycerol (dihexadec-9-enoyl, n-C16:1) -> 2-Acyl-sn-glycero-3-phosphoglycerol (n-C16:1) + H+ + Hexadecenoate (n-C16:1)  (periplasm)

114. Cardiolipin synthase (periplasmic, n-C18:0)
   2 Phosphatidylglycerol (dioctadecanoyl, n-C18:0) <-> Cardiolipin (tetraoctadecanoyl, n-C18:0) + Glycerol  (periplasm)
   Genes: G_NP_810959_1 or NP_811295.1 or NP_812889.1

115. Cardiolipin hydrolase (periplasm, n-C18:0)
   Cardiolipin (tetraoctadecanoyl, n-C18:0) + H2O -> H+ + 1,2-dioctadecanoyl-sn-glycerol 3-phosphate + Phosphatidylglycerol (dioctadecanoyl, n-C18:0)  (periplasm)

116. Phosphatidate phosphatase (periplasmic, n-C18:0)
   H2O + 1,2-dioctadecanoyl-sn-glycerol 3-phosphate -> 1,2-Diacyl-sn-glycerol (dioctadecanoyl, n-C18:0) + Phosphate  (periplasm)

117. Phospholipase A1 (phosphatidylglycerol, n-C18:0) (periplasm)
   H2O + Phosphatidylglycerol (dioctadecanoyl, n-C18:0) -> 2-Acyl-sn-glycero-3-phosphoglycerol (n-C18:0) + H+ + Octadecanoate (n-C18:0)  (periplasm)

118. Cardiolipin synthase (periplasmic, n-C18:1)
   2 Phosphatidylglycerol (dioctadec-11-enoyl, n-C18:1) <-> Cardiolipin (tetraoctadec-11-enoyl, n-C18:1) + Glycerol  (periplasm)
   Genes: G_NP_810959_1 or NP_811295.1 or NP_812889.1

119. Cardiolipin hydrolase (periplasm, n-C18:1)
   Cardiolipin (tetraoctadec-11-enoyl, n-C18:1) + H2O -> H+ + 1,2-dioctadec-11-enoyl-sn-glycerol 3-phosphate + Phosphatidylglycerol (dioctadec-11-enoyl, n-C18:1)  (periplasm)

120. Phosphatidate phosphatase (periplasmic, n-C18:1)
   H2O + 1,2-dioctadec-11-enoyl-sn-glycerol 3-phosphate -> 1,2-Diacyl-sn-glycerol (dioctadec-11-enoyl, n-C18:1) + Phosphate  (periplasm)

121. Phospholipase A1 (phosphatidylglycerol, n-C18:1) (periplasm)
   H2O + Phosphatidylglycerol (dioctadec-11-enoyl, n-C18:1) -> 2-Acyl-sn-glycero-3-phosphoglycerol (n-C18:1) + H+ + Octadecenoate (n-C18:1)  (periplasm)

122. Phosphatidylglycerol phosphate phosphatase (periplasm, n-C14:0)
   H2O + Phosphatidylglycerophosphate (ditetradecanoyl, n-C14:0) -> Phosphatidylglycerol (ditetradecanoyl, n-C14:0) + Phosphate  (periplasm)
   Genes: NP_810438.1

123. Phosphatidylglycerol phosphate phosphatase (periplasm, n-C14:1)
   H2O + Phosphatidylglycerophosphate (ditetradec-7-enoyl, n-C14:1) -> Phosphatidylglycerol (ditetradec-7-enoyl, n-C14:1) + Phosphate  (periplasm)
   Genes: NP_810438.1

124. Phosphatidylglycerol phosphate phosphatase (periplasm, n-C16:0), EC 3.1.3.27
   H2O + Phosphatidylglycerophosphate (dihexadecanoyl, n-C16:0) -> Phosphatidylglycerol (dihexadecanoyl, n-C16:0) + Phosphate  (periplasm)
   Genes: NP_810438.1

125. Phosphatidylglycerol phosphate phosphatase (periplasm, n-C16:1), EC 3.1.3.27
   H2O + Phosphatidylglycerophosphate (dihexadec-9-enoyl, n-C16:1) -> Phosphatidylglycerol (dihexadec-9-enoyl, n-C16:1) + Phosphate  (periplasm)
   Genes: NP_810438.1

126. Phosphatidylglycerol phosphate phosphatase (periplasm, n-C18:0), EC 3.1.3.27
   H2O + Phosphatidylglycerophosphate (dioctadecanoyl, n-C18:0) -> Phosphatidylglycerol (dioctadecanoyl, n-C18:0) + Phosphate  (periplasm)
   Genes: NP_810438.1

127. Phosphatidylglycerol phosphate phosphatase (periplasm, n-C18:1), EC 3.1.3.27
   H2O + Phosphatidylglycerophosphate (dioctadec-11-enoyl, n-C18:1) -> Phosphatidylglycerol (dioctadec-11-enoyl, n-C18:1) + Phosphate  (periplasm)
   Genes: NP_810438.1

128. Phospholipase A1 (phosphatidylethanolamine, n-C12:0) (periplasm)
   H2O + Phosphatidylethanolamine (didodecanoyl, n-C12:0) -> 2-Acyl-sn-glycero-3-phosphoethanolamine (n-C12:0) + Dodecanoate (n-C12:0) + H+  (periplasm)

129. Phospholipase A1 (phosphatidylethanolamine, n-C14:0) (periplasm)
   H2O + Phosphatidylethanolamine (ditetradecanoyl, n-C14:0) -> 2-Acyl-sn-glycero-3-phosphoethanolamine (n-C14:0) + H+ + Tetradecanoate (n-C14:0)  (periplasm)

130. Phospholipase A1 (phosphatidylethanolamine, n-C14:1) (periplasm)
   H2O + Phosphatidylethanolamine (ditetradec-7-enoyl, n-C14:1) -> 2-Acyl-sn-glycero-3-phosphoethanolamine (n-C14:1) + H+ + Tetradecenoate (n-C14:1)  (periplasm)

131. Phospholipase A1 (phosphatidylethanolamine, n-C16:1) (periplasm)
   H2O + Phosphatidylethanolamine (dihexadec-9enoyl, n-C16:1) -> 2-Acyl-sn-glycero-3-phosphoethanolamine (n-C16:1) + H+ + Hexadecenoate (n-C16:1)  (periplasm)

132. Phospholipase A1 (phosphatidylethanolamine, n-C18:1) (periplasm)
   H2O + Phosphatidylethanolamine (dioctadec-11-enoyl, n-C18:1) -> 2-Acyl-sn-glycero-3-phosphoethanolamine (n-C18:1) + H+ + Octadecenoate (n-C18:1)  (periplasm)

133. Phospholipase A2 (phosphatidylethanolamine, n-C12:0) (periplasm)
   H2O + Phosphatidylethanolamine (didodecanoyl, n-C12:0) -> 1-Acyl-sn-glycero-3-phosphoethanolamine (n-C12:0) + Dodecanoate (n-C12:0) + H+  (periplasm)

134. Lysophospholipase L1 (2-acylglycerophosphoethanolamine, n-C12:0) (periplasm)
   1-Acyl-sn-glycero-3-phosphoethanolamine (n-C12:0) + H2O -> Dodecanoate (n-C12:0) + Sn-Glycero-3-phosphoethanolamine + H+  (periplasm)

135. Phospholipase A2 (phosphatidylethanolamine, n-C14:0) (periplasm)
   H2O + Phosphatidylethanolamine (ditetradecanoyl, n-C14:0) -> 1-Acyl-sn-glycero-3-phosphoethanolamine (n-C14:0) + H+ + Tetradecanoate (n-C14:0)  (periplasm)

136. Lysophospholipase L1 (2-acylglycerophosphoethanolamine, n-C14:0) (periplasm)
   1-Acyl-sn-glycero-3-phosphoethanolamine (n-C14:0) + H2O -> Sn-Glycero-3-phosphoethanolamine + H+ + Tetradecanoate (n-C14:0)  (periplasm)

137. Phospholipase A2 (phosphatidylethanolamine, n-C16:0) (periplasm)
   H2O + Phosphatidylethanolamine (dihexadecanoyl, n-C16:0) -> 1-Acyl-sn-glycero-3-phosphoethanolamine (n-C16:0) + H+ + Hexadecanoate (n-C16:0)  (periplasm)

138. Lysophospholipase L1 (2-acylglycerophosphoethanolamine, n-C16:0) (periplasm)
   1-Acyl-sn-glycero-3-phosphoethanolamine (n-C16:0) + H2O -> Sn-Glycero-3-phosphoethanolamine + H+ + Hexadecanoate (n-C16:0)  (periplasm)

139. Phospholipase A2 (phosphatidylethanolamine, n-C18:0) (periplasm)
   H2O + Phosphatidylethanolamine (dioctadecanoyl, n-C18:0) -> 1-Acyl-sn-glycero-3-phosphoethanolamine (n-C18:0) + H+ + Octadecanoate (n-C18:0)  (periplasm)

140. Lysophospholipase L1 (2-acylglycerophosphoethanolamine, n-C18:0) (periplasm)
   1-Acyl-sn-glycero-3-phosphoethanolamine (n-C18:0) + H2O -> Sn-Glycero-3-phosphoethanolamine + H+ + Octadecanoate (n-C18:0)  (periplasm)

141. Phospholipase A2 (phosphatidylethanolamine, n-C18:1) (periplasm)
   H2O + Phosphatidylethanolamine (dioctadec-11-enoyl, n-C18:1) -> 1-Acyl-sn-glycero-3-phosphoethanolamine (n-C18:1) + H+ + Octadecenoate (n-C18:1)  (periplasm)

142. Lysophospholipase L1 (2-acylglycerophosphoethanolamine, n-C18:1) (periplasm)
   1-Acyl-sn-glycero-3-phosphoethanolamine (n-C18:1) + H2O -> Sn-Glycero-3-phosphoethanolamine + H+ + Octadecenoate (n-C18:1)  (periplasm)

Genes: G_NP_809597_1, NP_811067.1, NP_812462.1, NP_812271.1, G_NP_809156_1, NP_813373.1, G_NP_810959_1, NP_811295.1, NP_812889.1, G_NP_812917_1, NP_813374.1, NP_811036.1, G_NP_809108_1, NP_812074.1, NP_813637.1, NP_813638.1, G_NP_812074_1, NP_810438.1, NP_810436.1, NP_811144.1, NP_811145.1